Reactions with no subsystem in Streptococcus mutans NN2025
Subsystem of AGORA2 Streptococcus mutans NN2025, a genome-scale metabolic model of Streptococcus mutans NN2025, version 2.01. It holds 11 reactions and 12 genes.

reaction | equation | compartment | EC | gene rule | PMID
ATP synthase (four protons for one ATP) | ADP [cytosol] + 4 proton [extracellular space] + hydrogenphosphate [cytosol] -> ATP [cytosol] + Water [cytosol] + 3 proton [cytosol] | several | 3.6.3.14 | SMUNN2025_RS03090 and SMUNN2025_RS03085 and unknown gene and (I6L88_RS02085 [WP_002262939.1] or SMUNN2025_RS03100) and SMUNN2025_RS03080 and unknown gene and SMUNN2025_RS03095 and unknown genes | -
Fe2 NAD oxidoreductase | 2 Fe2+ + proton + Nicotinamide adenine dinucleotide <-> 2 Fe3+ + Nicotinamide adenine dinucleotide - reduced | cytosol | - | SMUNN2025_RS07340 | -
bio1 | 0.0079397 10-Formyltetrahydrofolate + 0.0079397 2-Demethylmenaquinone 8 + 0.0079397 5-Methyltetrahydrofolate + 0.0079397 acyl carrier protein + 0.0018061 Peptidoglycan polymer (n subunits) + 0.0079397 Adenosylcobalamin + 0.0018061 Anteisoheptadecanoyllipoteichoic acid (n=24), linked, unsubstituted + 0.0018061 Anteisoheptadecanoyllipoteichoic acid (n=24), linked, N-acetyl-D-glucosamine + 0.0018061 Anteisoheptadecanoyllipoteichoic acid (n=24), linked, D-alanine substituted + 0.0018061 Anteisoheptadecanoyllipoteichoic acid (n=24), linked, glucose substituted + 0.26756 L-alanine + 0.0079397 S-Adenosyl-L-methionine + 0.1934 L-arginine + 0.14833 L-asparagine + 0.14833 L-aspartate + 41.2914 ATP + 0.0079397 calcium(2+) + 0.0079397 Chloride + 0.0085871 cardiolipin (tetraoctadecanoyl, n-C18:0) + 0.0085871 cardiolipin (14-methyl-hexadecanoyl, anteiso-C17) + 0.0085871 cardiolipin (15-methyl-hexadecanoyl, iso-C17) + 0.0079397 Coenzyme A + 0.0079397 Co2+ + 0.026124 CTP + 0.0079397 Cu2+ + 0.056954 L-cysteine + 0.016986 dATP + 0.0098908 dCTP + 0.0098908 dGTP + DNA replication + 0.016986 dTTP + 0.0079397 Flavin adenine dinucleotide oxidized + 0.0079397 Fe2+ + 0.0079397 Fe3+ + 0.261 L-glutamine + 0.261 L-glutamate + 0.40933 Glycine + 0.0018061 glycerol teichoic acid (n=45), linked, unsubstituted + 0.0018061 glycerol teichoic acid (n=45), linked, D-ala substituted + 0.0018061 glycerol teichoic acid (n=45), linked, glucose substituted + 0.0079397 Reduced glutathione + 0.042403 GTP + 41.257 proton + 0.081948 L-histidine + 0.0018061 Isoheptadecanoyllipoteichoic acid (n=24), linked, unsubstituted + 0.0018061 Isoheptadecanoyllipoteichoic acid (n=24), linked, N-acetyl-D-glucosamine + 0.0018061 Isoheptadecanoyllipoteichoic acid (n=24), linked, D-alanine substituted + 0.0018061 Isoheptadecanoyllipoteichoic acid (n=24), linked, glucose substituted + 0.27043 L-isoleucine + 0.0079397 potassium + 0.34746 L-leucine + 0.3237 L-lysine + 0.1135 L-methionine + 0.0079397 magnesium + 0.0079397 Mn2+ + 0.0079397 Menaquinone 8 + 0.0079397 Nicotinamide adenine dinucleotide + 0.0079397 Nicotinamide adenine dinucleotide phosphate + 0.0085871 phosphatidylethanolamine (dioctadecanoyl, n-C18:0) + 0.0085871 Phosphatidylethanolamine (14-methyl-hexadecanoyl, anteiso-C17) + 0.0085871 Phosphatidylethanolamine (15-methyl-hexadecanoyl, iso-C17) + 0.0085871 Phosphatidylglycerol (dioctadecanoyl, n-C18:0) + 0.0085871 Phosphatidylglycerol (14-methyl-hexadecanoyl, anteiso-C17) + 0.0085871 Phosphatidylglycerol (15-methyl-hexadecanoyl, iso-C17) + 0.17619 L-phenylalanine + 0.0079397 Protoheme + 0.16103 L-proline + Protein biosynthesis + 0.0079397 Putrescine + 0.0079397 Pyridoxal 5-phosphate + 0.0079397 Ubiquinone-8 + 0.0079397 Riboflavin + RNA transcription + 0.21675 L-serine + 0.0079397 Siroheme + 0.0079397 sulfate + 0.0079397 Spermidine + 0.0018061 Stearoyllipoteichoic acid (n=24), linked, unsubstituted + 0.0018061 Stearoyllipoteichoic acid (n=24), linked, N-acetyl-D-glucosamine + 0.0018061 Stearoyllipoteichoic acid (n=24), linked, D-alanine substituted + 0.0018061 Stearoyllipoteichoic acid (n=24), linked, glucose substituted + 0.0018061 minor teichoic acid (acetylgalactosamine glucose phosphate, n=30) + 0.0079397 5,6,7,8-Tetrahydrofolate + 0.0079397 Thiamine diphosphate + 0.18684 L-threonine + 0.054496 L-tryptophan + 0.11104 L-tyrosine + 0.0018061 Undecaprenyl diphosphate + 0.028225 UTP + 0.30772 L-valine + 0.0079397 Zinc -> 0.0072242 Peptidoglycan polymer (n-1 subunits) + 41.257 ADP + 0.0079397 apoprotein + Produced biomass + 0.0079397 Cobinamide + 0.0079397 5,6-Dimethylbenzimidazole + 45.354 Water + 41.2491 hydrogenphosphate + 0.1849 Diphosphate | cytosol | - | - | -
flavin reductase (NAD) | proton + Nicotinamide adenine dinucleotide - reduced + Riboflavin -> Nicotinamide adenine dinucleotide + Reduced riboflavin | cytosol | 1.5.1.36, 1.5.1.41 | SMUNN2025_RS07200 | -
ferredoxin oxidoreductase | Reduced ferredoxin + Nicotinamide adenine dinucleotide phosphate <-> Oxidized ferredoxin + proton + Nicotinamide adenine dinucleotide phosphate - reduced | cytosol | 1.18.1.2 | WP_002267229.1 | -
NADH dehydrogenase (menaquinone-8 & 0 protons) | proton + Menaquinone 8 + Nicotinamide adenine dinucleotide - reduced -> Menaquinol 8 + Nicotinamide adenine dinucleotide | cytosol | 1.6.5.3 | WP_002277621.1 or WP_012997926.1 | -
NADH dehydrogenase (ubiquinone-8 ) | proton + Nicotinamide adenine dinucleotide - reduced + Ubiquinone-8 -> Nicotinamide adenine dinucleotide + Ubiquinol-8 | cytosol | 1.6.5.3 | WP_012997926.1 or WP_002277621.1 | -
NADH dehydrogenase (ubiquinone-8 & 3.5 protons) | 4.5 proton [cytosol] + Nicotinamide adenine dinucleotide - reduced [cytosol] + Ubiquinone-8 [cytosol] -> 3.5 proton [extracellular space] + Nicotinamide adenine dinucleotide [cytosol] + Ubiquinol-8 [cytosol] | several | 1.6.5.3 | WP_002268749.1 | -
NADH dehydrogenase (menaquinone-8 & 2 protons) | 3 proton [cytosol] + Menaquinone 8 [cytosol] + Nicotinamide adenine dinucleotide - reduced [cytosol] -> 2 proton [extracellular space] + Menaquinol 8 [cytosol] + Nicotinamide adenine dinucleotide [cytosol] | several | 1.6.5.3 | WP_002268749.1 | -
NADH dehydrogenase (demethylmenaquinone-8 & 2.8 protons) | 2-Demethylmenaquinone 8 [cytosol] + 3.8 proton [cytosol] + Nicotinamide adenine dinucleotide - reduced [cytosol] -> 2-Demethylmenaquinol 8 [cytosol] + 2.8 proton [extracellular space] + Nicotinamide adenine dinucleotide [cytosol] | several | 1.6.5.3 | WP_002268749.1 | -
NADH dehydrogenase (demethylmenaquinone-8 & 0 protons) | 2-Demethylmenaquinone 8 + proton + Nicotinamide adenine dinucleotide - reduced -> 2-Demethylmenaquinol 8 + Nicotinamide adenine dinucleotide | cytosol | 1.6.5.3 | WP_002277621.1 or WP_012997926.1 | -